Transport, Inner Membrane in Escherichia coli (genome 562.54940) (part 2 of 2)
Subsystem of BiGGr 562_54940, a genome-scale metabolic model of Escherichia coli (genome 562.54940). It holds 301 reactions and 276 genes.
The model file names no subsystems; reactions are grouped by the subsystem or pathway that their identifiers have in BiGG, VMH, KEGG or MetaCyc, so a group may be only a fragment of its pathway.

- ATP(4-) [cytosol] + H2O [cytosol] + isethionate [periplasm] -> ADP(3-) [cytosol] + hydron [cytosol] + isethionate [cytosol] + phosphate [cytosol]. isethionate transport via ABC system (periplasm), encoded by (FKEICJCK_00340 and FKEICJCK_00341 and FKEICJCK_00342) or (FKEICJCK_00907 and FKEICJCK_00908 and FKEICJCK_00910).
- myo-inositol [periplasm] + sodium(1+) [periplasm] -> myo-inositol [cytosol] + sodium(1+) [cytosol]. Na+/myo-inositol symporter (periplasm), encoded by FKEICJCK_03658.
- ATP(4-) [cytosol] + H2O [cytosol] + L-methionine (R)-S-oxide [periplasm] -> ADP(3-) [cytosol] + hydron [cytosol] + L-methionine (R)-S-oxide [cytosol] + phosphate [cytosol]. L-methionine R-oxide transport via ABC system (periplasm), no gene assigned.
- ATP(4-) [cytosol] + H2O [cytosol] + methanesulfonate [periplasm] -> ADP(3-) [cytosol] + hydron [cytosol] + methanesulfonate [cytosol] + phosphate [cytosol]. methanesulfonate transport via ABC system (periplasm), encoded by FKEICJCK_00907 and FKEICJCK_00910 and FKEICJCK_00908.
- ATP(4-) [cytosol] + H2O [cytosol] + maltose [periplasm] -> ADP(3-) [cytosol] + hydron [cytosol] + maltose [cytosol] + phosphate [cytosol]. maltose transport via ABC system (periplasm) (EC 3.6.3.19), encoded by FKEICJCK_04010 and FKEICJCK_04013 and FKEICJCK_04009 and FKEICJCK_04011.
- alpha-D-mannose 6-phosphate(2-) [periplasm] + 2 phosphate [cytosol] -> alpha-D-mannose 6-phosphate(2-) [cytosol] + 2 phosphate [periplasm]. Mannose-6-phosphate transport via phosphate antiport (periplasm), encoded by FKEICJCK_03645.
- 2-(alpha-D-mannosyl)-D-glycerate [periplasm] + phosphonatoenolpyruvate [cytosol] -> 2-O-(6-phospho-alpha-D-mannosyl)-D-glycerate [cytosol] + pyruvate [cytosol]. 2-O-alpha-mannosyl-D-glycerate transport via PEP:Pyr PTS (periplasm), encoded by FKEICJCK_02398 and FKEICJCK_00704 and FKEICJCK_02399.
- ATP(4-) [cytosol] + cobinamide [periplasm] + H2O [cytosol] -> ADP(3-) [cytosol] + cobinamide [cytosol] + hydron [cytosol] + phosphate [cytosol]. Cobinamide transport via ABC system (uptake, periplasm) (EC 3.6.3.33), encoded by FKEICJCK_01693 and FKEICJCK_00151 and FKEICJCK_01691.
- D-mannitol [periplasm] + phosphonatoenolpyruvate [cytosol] -> D-mannitol 1-phosphate(2-) [cytosol] + pyruvate [cytosol]. mannitol transport via PEP:Pyr PTS (periplasm), encoded by (FKEICJCK_02398 and FKEICJCK_03576 and FKEICJCK_02399) or (FKEICJCK_02398 and FKEICJCK_02914 and FKEICJCK_02913 and FKEICJCK_02399) or (FKEICJCK_02398 and FKEICJCK_02684 and FKEICJCK_02682 and FKEICJCK_02683 and FKEICJCK_02399).
- NMN(-) [periplasm] -> NMN(-) [cytosol]. NMN permease (periplasm), encoded by FKEICJCK_00725.
- sodium(1+) [periplasm] + (R)-pantothenate [periplasm] -> sodium(1+) [cytosol] + (R)-pantothenate [cytosol]. Pantothenate sodium symporter (periplasm), encoded by FKEICJCK_03227.
- ATP(4-) [cytosol] + H2O [cytosol] + L-proline [periplasm] -> ADP(3-) [cytosol] + hydron [cytosol] + phosphate [cytosol] + L-proline [cytosol]. L-proline transport via ABC system (periplasm), encoded by FKEICJCK_02656 and FKEICJCK_02657 and FKEICJCK_02658.
- sodium(1+) [periplasm] + L-proline [periplasm] -> sodium(1+) [cytosol] + L-proline [cytosol]. Na+/Proline-L symporter (periplasm), encoded by FKEICJCK_00991.
- ATP(4-) [cytosol] + H2O [cytosol] + 1,4-butanediammonium [periplasm] -> ADP(3-) [cytosol] + hydron [cytosol] + phosphate [cytosol] + 1,4-butanediammonium [cytosol]. putrescine transport via ABC system (periplasm) (EC 3.6.3.31), encoded by (FKEICJCK_00828 and FKEICJCK_00829 and FKEICJCK_00831 and FKEICJCK_00830) or (FKEICJCK_01419 and FKEICJCK_01421 and FKEICJCK_01420 and FKEICJCK_01422) or (FKEICJCK_01097 and FKEICJCK_01098 and FKEICJCK_01096 and FKEICJCK_01095).
- cobamamide [periplasm] + ATP(4-) [cytosol] + H2O [cytosol] -> cobamamide [cytosol] + ADP(3-) [cytosol] + hydron [cytosol] + phosphate [cytosol]. Adenosylcobalamin transport via ABC system (periplasm), encoded by FKEICJCK_01691 and FKEICJCK_00151 and FKEICJCK_01693.
- ATP(4-) [cytosol] + (R)-carnitine [periplasm] + H2O [cytosol] -> ADP(3-) [cytosol] + (R)-carnitine [cytosol] + hydron [cytosol] + phosphate [cytosol]. L-carnitine transport via ABC system (periplasm), encoded by FKEICJCK_02658 and FKEICJCK_02656 and FKEICJCK_02657.
- ATP(4-) [cytosol] + (E)-4-(trimethylammonio)but-2-enoate [periplasm] + H2O [cytosol] -> ADP(3-) [cytosol] + (E)-4-(trimethylammonio)but-2-enoate [cytosol] + hydron [cytosol] + phosphate [cytosol]. crotonobetaine transport via ABC system (periplasm), encoded by FKEICJCK_02657 and FKEICJCK_02656 and FKEICJCK_02658.
- ATP(4-) [cytosol] + H2O [cytosol] + D-ribofuranose [periplasm] -> ADP(3-) [cytosol] + hydron [cytosol] + phosphate [cytosol] + D-ribofuranose [cytosol]. D-ribose transport via ABC system (periplasm) (EC 3.6.3.17), encoded by (FKEICJCK_04214 and FKEICJCK_04212 and FKEICJCK_04213 and FKEICJCK_04215) or (FKEICJCK_03729 and FKEICJCK_03730 and FKEICJCK_03728 and FKEICJCK_03727) or (FKEICJCK_04071 and FKEICJCK_04069 and FKEICJCK_04070).
- sn-glycerol 3-phosphate(2-) [periplasm] + phosphate [cytosol] -> sn-glycerol 3-phosphate(2-) [cytosol] + phosphate [periplasm]. Glycerol-3-phosphate : phosphate antiporter (periplasm), encoded by FKEICJCK_02219.
- glycolate [periplasm] + sodium(1+) [periplasm] -> glycolate [cytosol] + sodium(1+) [cytosol]. glycolate transport via sodium symport (periplasm), encoded by FKEICJCK_04048.
- glycerol [cytosol] <-> glycerol [periplasm]. glycerol transport via channel (periplasm), encoded by FKEICJCK_03904.
- H2O [periplasm] <-> H2O [cytosol]. H2O transport via diffusion (periplasm), encoded by FKEICJCK_00849.
- ATP(4-) [cytosol] + L-glutamine [periplasm] + H2O [cytosol] -> ADP(3-) [cytosol] + L-glutamine [cytosol] + hydron [cytosol] + phosphate [cytosol]. L-glutamine transport via ABC system (periplasm) (EC 3.6.3.21), encoded by FKEICJCK_00785 and FKEICJCK_00783 and FKEICJCK_00784.
- ATP(4-) [cytosol] + L-glutamate(1-) [periplasm] + H2O [cytosol] -> ADP(3-) [cytosol] + L-glutamate(1-) [cytosol] + hydron [cytosol] + phosphate [cytosol]. L-glutamate transport via ABC system (periplasm) (EC 3.6.3.21), encoded by FKEICJCK_00629 and FKEICJCK_00631 and FKEICJCK_00630 and FKEICJCK_00628.
- ATP(4-) [cytosol] + H2O [cytosol] + L-histidine zwitterion [periplasm] -> ADP(3-) [cytosol] + hydron [cytosol] + L-histidine zwitterion [cytosol] + phosphate [cytosol]. L-histidine transport via ABC system (periplasm) (EC 3.6.3.21), encoded by FKEICJCK_02289 and FKEICJCK_02288 and FKEICJCK_02290 and FKEICJCK_02291.
- L-glutamate(1-) [periplasm] + sodium(1+) [periplasm] -> L-glutamate(1-) [cytosol] + sodium(1+) [cytosol]. Na+/glutamate symport (periplasm), encoded by FKEICJCK_03631.
- D-glyceraldehyde [periplasm] <-> D-glyceraldehyde [cytosol]. Glyceraldehyde facilitated diffusion (periplasm), encoded by FKEICJCK_03904.
- D-glucopyranose [periplasm] + phosphonatoenolpyruvate [cytosol] -> D-glucopyranose 6-phosphate(2-) [cytosol] + pyruvate [cytosol]. D-glucose transport via PEP:Pyr PTS (periplasm), encoded by (FKEICJCK_01600 and FKEICJCK_02398 and FKEICJCK_02400 and FKEICJCK_02399) or (FKEICJCK_01073 and FKEICJCK_02399 and FKEICJCK_02398 and FKEICJCK_02400) or (FKEICJCK_01800 and FKEICJCK_02398 and FKEICJCK_01799 and FKEICJCK_01798 and FKEICJCK_02399).
- carbamimidic acid [periplasm] <-> carbamimidic acid [cytosol]. Urea transport via facilitate diffusion (periplasm), encoded by FKEICJCK_03904.
- ATP(4-) [cytosol] + sn-glycerol 3-phosphate(2-) [periplasm] + H2O [cytosol] -> ADP(3-) [cytosol] + sn-glycerol 3-phosphate(2-) [cytosol] + hydron [cytosol] + phosphate [cytosol]. sn-Glycerol 3-phosphate transport via ABC system (periplasm) (EC 3.6.3.20), encoded by FKEICJCK_03422 and FKEICJCK_03421 and FKEICJCK_03423 and FKEICJCK_03420.
- ATP(4-) [cytosol] + alpha-D-galactose [periplasm] + H2O [cytosol] -> ADP(3-) [cytosol] + alpha-D-galactose [cytosol] + hydron [cytosol] + phosphate [cytosol]. D-galactose transport via ABC system (periplasm) (EC 3.6.3.17), encoded by (FKEICJCK_02126 and FKEICJCK_02127 and FKEICJCK_02128) or (FKEICJCK_04212 and FKEICJCK_04214 and FKEICJCK_04213 and FKEICJCK_04215).
- arsenite(3-) [cytosol] + ATP(4-) [cytosol] + H2O [cytosol] -> ADP(3-) [cytosol] + arsenite(3-) [periplasm] + hydron [cytosol] + phosphate [cytosol]. arsenite efflux via ATP hydrolysis (periplasm) (EC 3.6.3.16), encoded by FKEICJCK_03474.
- cellobiose [extracellular space] + phosphonatoenolpyruvate [cytosol] -> 6-phosphonato-beta-D-glucosyl-(1->4)-D-glucose(2-) [cytosol] + pyruvate [cytosol]. cellobiose transport via PEP:Pyr PTS, encoded by (FKEICJCK_02695 and FKEICJCK_02399 and FKEICJCK_02398) or (FKEICJCK_02399 and FKEICJCK_01720 and FKEICJCK_01719 and FKEICJCK_01718 and FKEICJCK_02398).
- D-mannopyranose [periplasm] + phosphonatoenolpyruvate [cytosol] -> alpha-D-mannose 6-phosphate(2-) [cytosol] + pyruvate [cytosol]. D-mannose transport via PEP:Pyr PTS (periplasm), encoded by FKEICJCK_01800 and FKEICJCK_01799 and FKEICJCK_01798 and FKEICJCK_02399 and FKEICJCK_02398.
- maltose [periplasm] + phosphonatoenolpyruvate [cytosol] -> alpha-maltose 6'-phosphate(2-) [cytosol] + pyruvate [cytosol]. maltose transport via PEP:Pyr PTS (periplasm), encoded by FKEICJCK_01600 and FKEICJCK_02400 and FKEICJCK_02398 and FKEICJCK_02399.
- ATP(4-) [cytosol] + D-cysteine zwitterion [periplasm] + H2O [cytosol] -> ADP(3-) [cytosol] + D-cysteine zwitterion [cytosol] + hydron [cytosol] + phosphate [cytosol]. D-cysteine uptake via ABC system (periplasm), no gene assigned.
- ATP(4-) [cytosol] + D-glucopyranose [periplasm] + H2O [cytosol] -> ADP(3-) [cytosol] + D-glucopyranose [cytosol] + hydron [cytosol] + phosphate [cytosol]. D-glucose transport via ABC system (periplasm) (EC 3.6.3.17), encoded by FKEICJCK_02127 and FKEICJCK_02126 and FKEICJCK_02128.
- O-acetyl-L-serine [cytosol] -> O-acetyl-L-serine [periplasm]. O-Acetyl-L-serine export via facilitated transport, encoded by FKEICJCK_02564 or FKEICJCK_01511.
- ATP(4-) [cytosol] + sn-glycero-3-phosphoglycerol(1-) [periplasm] + H2O [cytosol] -> ADP(3-) [cytosol] + sn-glycero-3-phosphoglycerol(1-) [cytosol] + hydron [cytosol] + phosphate [cytosol]. sn-glycerol-3-phosphoglycerol transport via ABC system (periplasm), encoded by FKEICJCK_03420 and FKEICJCK_03421 and FKEICJCK_03423 and FKEICJCK_03422.
- ATP(4-) [cytosol] + 1-(sn-glycero-3-O-phosphonato)-1D-myo-inositol [periplasm] + H2O [cytosol] -> ADP(3-) [cytosol] + 1-(sn-glycero-3-O-phosphonato)-1D-myo-inositol [cytosol] + hydron [cytosol] + phosphate [cytosol]. sn-glycerol-3-phosphoethanolamine transport via ABC system (periplasm), encoded by FKEICJCK_03420 and FKEICJCK_03421 and FKEICJCK_03423 and FKEICJCK_03422.
- ATP(4-) [cytosol] + sn-glycero-3-phosphoserine(1-) [periplasm] + H2O [cytosol] -> ADP(3-) [cytosol] + sn-glycero-3-phosphoserine(1-) [cytosol] + hydron [cytosol] + phosphate [cytosol]. sn-glycerol-3-phosphoserine transport via ABC system (periplasm), encoded by FKEICJCK_03420 and FKEICJCK_03421 and FKEICJCK_03423 and FKEICJCK_03422.
- ATP(4-) [cytosol] + H2O [cytosol] + 1,2-dihexadecanoyl-sn-glycerol-3-phosphate(2-) [cytosol] -> ADP(3-) [cytosol] + hydron [cytosol] + 1,2-dihexadecanoyl-sn-glycerol-3-phosphate(2-) [periplasm] + phosphate [cytosol]. phosphatidate transport via ABC system (n-C16:0, periplasm), encoded by FKEICJCK_00888.
- D-alanyl-D-alanine zwitterion [periplasm] + ATP(4-) [cytosol] + H2O [cytosol] -> ADP(3-) [cytosol] + D-alanyl-D-alanine zwitterion [cytosol] + hydron [cytosol] + phosphate [cytosol]. D-alanyl-D-alanine (DalaDala) transport via ABC system (periplasm), encoded by (FKEICJCK_03518 and FKEICJCK_03516 and FKEICJCK_03517 and FKEICJCK_03514 and FKEICJCK_03515) or (FKEICJCK_01466 and FKEICJCK_01465 and FKEICJCK_01462 and FKEICJCK_01464 and FKEICJCK_01463).
- ATP(4-) [cytosol] + glycerophosphatidylethanolamine [periplasm] + H2O [cytosol] -> ADP(3-) [cytosol] + glycerophosphatidylethanolamine [cytosol] + hydron [cytosol] + phosphate [cytosol]. sn-glycerol-3-phosphoethanolamine transport via ABC system (periplasm), encoded by FKEICJCK_03420 and FKEICJCK_03421 and FKEICJCK_03423 and FKEICJCK_03422.
- ATP(4-) [cytosol] + choline alfoscerate [periplasm] + H2O [cytosol] -> ADP(3-) [cytosol] + choline alfoscerate [cytosol] + hydron [cytosol] + phosphate [cytosol]. sn-glycerol-3-phosphocholine transport via ABC system (periplasm), encoded by FKEICJCK_03420 and FKEICJCK_03421 and FKEICJCK_03423 and FKEICJCK_03422.
- 1,2-di-(7Z-tetradecenoyl)-sn-glycerol [periplasm] -> 1,2-di-(7Z-tetradecenoyl)-sn-glycerol [cytosol]. 1,2 diacylglycerol transport via flipping (periplasm to cytoplasm, n-C14:1), no gene assigned.
- ATP(4-) [cytosol] + H2O [cytosol] + L-prolinylglycine zwitterion [periplasm] -> ADP(3-) [cytosol] + hydron [cytosol] + phosphate [cytosol] + L-prolinylglycine zwitterion [cytosol]. L-Prolinylglycine (Pro-Gly) transport via ABC system (periplasm), encoded by FKEICJCK_03518 and FKEICJCK_03516 and FKEICJCK_03514 and FKEICJCK_03515 and FKEICJCK_03517.
- beta-D-fructofuranose [periplasm] + phosphonatoenolpyruvate [cytosol] -> beta-D-fructofuranose 6-phosphate(2-) [cytosol] + pyruvate [cytosol]. Fructose transport via PEP:Pyr PTS (f6p generating) (periplasm), encoded by FKEICJCK_01799 and FKEICJCK_01798 and FKEICJCK_02399 and FKEICJCK_01800 and FKEICJCK_02398.
- D-glucopyranose 6-phosphate(2-) [periplasm] + 2 phosphate [cytosol] -> D-glucopyranose 6-phosphate(2-) [cytosol] + 2 phosphate [periplasm]. Glucose-6-phosphate transport via phosphate antiport (periplasm), encoded by FKEICJCK_03645.
- (S)-propane-1,2-diol [periplasm] <-> (S)-propane-1,2-diol [cytosol]. (S)-Propane-1,2-diol facilitated transport (periplasm), no gene assigned.
- 2-ammonio-2-deoxy-D-glucopyranose [periplasm] + phosphonatoenolpyruvate [cytosol] -> alpha-D-glucosamine 6-phosphate(1-) [cytosol] + pyruvate [cytosol]. D-glucosamine transport via PEP:Pyr PTS (periplasm), encoded by FKEICJCK_02398 and FKEICJCK_02399 and FKEICJCK_01800 and FKEICJCK_01798 and FKEICJCK_01799.
- (R)-propane-1,2-diol [periplasm] <-> (R)-propane-1,2-diol [cytosol]. (R)-Propane-1,2-diol facilitated transport (periplasm), no gene assigned.
- ATP(4-) [cytosol] + H2O [cytosol] + (KDO)2-lipid IVA(6-) [cytosol] -> ADP(3-) [cytosol] + hydron [cytosol] + (KDO)2-lipid IVA(6-) [periplasm] + phosphate [cytosol]. KDO(2)-lipid IV A transport via ABC system (periplasm), encoded by FKEICJCK_00888.
- beta-D-fructofuranose 6-phosphate(2-) [periplasm] + 2 phosphate [cytosol] -> beta-D-fructofuranose 6-phosphate(2-) [cytosol] + 2 phosphate [periplasm]. Fructose-6-phosphate transport via phosphate antiport (periplasm), encoded by FKEICJCK_03645.
- propanal [cytosol] <-> propanal [periplasm]. propanal transport via channel (periplasm), no gene assigned.
- alpha-D-glucosamine 6-phosphate(1-) [periplasm] + 2 phosphate [cytosol] -> alpha-D-glucosamine 6-phosphate(1-) [cytosol] + 2 phosphate [periplasm]. D-Glucosamine 6-phosphate transport via phosphate antiport (periplasm), encoded by FKEICJCK_03645.
- ATP(4-) [cytosol] + H2O [cytosol] + 1,2-dihexadecanoyl-sn-glycero-3-phosphoethanolamine zwitterion [cytosol] -> ADP(3-) [cytosol] + hydron [cytosol] + 1,2-dihexadecanoyl-sn-glycero-3-phosphoethanolamine zwitterion [periplasm] + phosphate [cytosol]. phosphatidylethanolamine transport via ABC system (n-C16:0, periplasm), encoded by FKEICJCK_00888.
- 1,2 ditetradecanoylglycerol [periplasm] -> 1,2 ditetradecanoylglycerol [cytosol]. 1,2 diacylglycerol transport via flipping (periplasm to cytoplasm, n-C14:0), no gene assigned.
- 1,2-dipalmitoyl-sn-glycerol [periplasm] -> 1,2-dipalmitoyl-sn-glycerol [cytosol]. 1,2 diacylglycerol transport via flipping (periplasm to cytoplasm, n-C16:0), no gene assigned.
- 1,2-dioctadecanoyl-sn-glycerol [periplasm] -> 1,2-dioctadecanoyl-sn-glycerol [cytosol]. 1,2 diacylglycerol transport via flipping (periplasm to cytoplasm, n-C18:0), no gene assigned.
- ATP(4-) [cytosol] + H2O [cytosol] + 1,2-dimyrsitoylphosphatidate(2-) [cytosol] -> ADP(3-) [cytosol] + hydron [cytosol] + 1,2-dimyrsitoylphosphatidate(2-) [periplasm] + phosphate [cytosol]. phosphatidate transport via ABC system (n-C14:0, periplasm), encoded by FKEICJCK_00888.
- 1,2-dilauroyl-sn-glycerol [periplasm] -> 1,2-dilauroyl-sn-glycerol [cytosol]. 1,2 diacylglycerol transport via flipping (periplasm to cytoplasm, n-C12:0), no gene assigned.
- PE(0:0/14:0) [periplasm] -> PE(0:0/14:0) [cytosol]. 2-Acyl-sn-glycero-3-phosphoethanolamine (n-C14:0) transporter via facilitated diffusion (periplasm), encoded by FKEICJCK_02817.
- 2-hexadecanoyl-sn-glycero-3-phosphoethanolamine zwitterion [periplasm] -> 2-hexadecanoyl-sn-glycero-3-phosphoethanolamine zwitterion [cytosol]. 2-Acyl-sn-glycero-3-phosphoethanolamine (n-C16:0) transporter via facilitated diffusion (periplasm), encoded by FKEICJCK_02817.
- 2-octadecanoyl-sn-glycero-3-phosphoethanolamine [periplasm] -> 2-octadecanoyl-sn-glycero-3-phosphoethanolamine [cytosol]. 2-Acyl-sn-glycero-3-phosphoethanolamine (n-C18:0) transporter via facilitated diffusion (periplasm), encoded by FKEICJCK_02817.
- ATP(4-) [cytosol] + H2O [cytosol] + 1,2-distearoylphosphatidylethanolamine zwitterion [cytosol] -> ADP(3-) [cytosol] + hydron [cytosol] + 1,2-distearoylphosphatidylethanolamine zwitterion [periplasm] + phosphate [cytosol]. phosphatidylethanolamine transport via ABC system (n-C18:0, periplasm), encoded by FKEICJCK_00888.
- ATP(4-) [cytosol] + L-cysteinylglycine zwitterion [periplasm] + H2O [cytosol] -> ADP(3-) [cytosol] + L-cysteinylglycine zwitterion [cytosol] + hydron [cytosol] + phosphate [cytosol]. L-Cysteinylglycine (Cys-Gly) transport via ABC system (periplasm), encoded by FKEICJCK_03518 and FKEICJCK_03516 and FKEICJCK_03517 and FKEICJCK_03514 and FKEICJCK_03515.
- 1,2-di-palmitoleoyl-2-sn-glycerol [periplasm] -> 1,2-di-palmitoleoyl-2-sn-glycerol [cytosol]. 1,2 diacylglycerol transport via flipping (periplasm to cytoplasm, n-C16:1), no gene assigned.
- 1,2-di-[(11Z)-octadecenoyl]glycerol [periplasm] -> 1,2-di-[(11Z)-octadecenoyl]glycerol [cytosol]. 1,2 diacylglycerol transport via flipping (periplasm to cytoplasm, n-C18:1), no gene assigned.
- sodium(1+) [periplasm] + propionate [periplasm] -> sodium(1+) [cytosol] + propionate [cytosol]. Na+/Propionate symporter (periplasm), encoded by FKEICJCK_00991.
- D-xylonate [periplasm] <-> D-xylonate [cytosol]. D-xylonate reversible tranposrt (periplasm), no gene assigned.
- 2-deoxy-D-glucopyranose [periplasm] + phosphonatoenolpyruvate [cytosol] -> 2-deoxy-D-glucopyranose 6-phosphate(2-) [cytosol] + pyruvate [cytosol]. 2-Deoxy-D-glucose transport via PEP:Pyr PTS (periplasm), encoded by FKEICJCK_02398 and FKEICJCK_01798 and FKEICJCK_01800 and FKEICJCK_02399 and FKEICJCK_01799.
- hydroquinone O-beta-D-glucopyranoside [periplasm] + phosphonatoenolpyruvate [cytosol] -> arbutin 6-phosphate(2-) [cytosol] + pyruvate [cytosol]. arbutin transport via PEP:Pyr PTS (periplasm), encoded by (FKEICJCK_03701 and FKEICJCK_02399 and FKEICJCK_02398) or (FKEICJCK_02695 and FKEICJCK_02399 and FKEICJCK_02398).
- pyridoxal [periplasm] -> pyridoxal [cytosol]. pyridoxal import, no gene assigned.
- 2,3-diketogulonate [periplasm] + sodium(1+) [periplasm] -> 2,3-diketogulonate [cytosol] + sodium(1+) [cytosol]. Na+/ 2,3-Dioxo-L-gulonate symport (periplasm), encoded by FKEICJCK_03553 and FKEICJCK_03555 and FKEICJCK_03554.
- pyridoxine [periplasm] -> pyridoxine [cytosol]. pyridoxine import, no gene assigned.
- pyridoxaminium(1+) [periplasm] -> pyridoxaminium(1+) [cytosol]. pyridoxamine import, no gene assigned.
- N,N'-diacetylchitobiose [periplasm] + phosphonatoenolpyruvate [cytosol] -> diacetylchitobiose-6'-phosphate(2-) [cytosol] + pyruvate [cytosol]. chitobiose transport via PEP:Pyr PTS (periplasm), encoded by FKEICJCK_01720 and FKEICJCK_01719 and FKEICJCK_01718 and FKEICJCK_02398 and FKEICJCK_02399.
- fluoride [cytosol] -> fluoride [periplasm]. F- efflux transport, encoded by FKEICJCK_00600.
- 3-sulfopropanediol(1-) [cytosol] -> 3-sulfopropanediol(1-) [periplasm]. 2,3-dihydroxypropane 1-sulfonate transporter, encoded by FKEICJCK_03851.
- 6-sulfo-alpha-D-quinovose(1-) [periplasm] -> 6-sulfo-alpha-D-quinovose(1-) [cytosol]. sulfoquinovose transporter, encoded by FKEICJCK_03850.
- (-)-quinic acid [periplasm] <-> (-)-quinic acid [cytosol]. Quinate transport (periplasm), no gene assigned.
- ATP(4-) [cytosol] + glycerol 2-phosphate(2-) [periplasm] + H2O [cytosol] -> ADP(3-) [cytosol] + glycerol 2-phosphate(2-) [cytosol] + hydron [cytosol] + phosphate [cytosol]. sn-Glycerol 2-phosphate transport via ABC system (periplasm), encoded by FKEICJCK_03420 and FKEICJCK_03423 and FKEICJCK_03421 and FKEICJCK_03422.
- L-cystine [cytosol] -> L-cystine [periplasm]. cystine efflux transport, encoded by FKEICJCK_03920.
- pseudouridine [periplasm] -> pseudouridine [cytosol]. pseudouridine transport via permease, encoded by FKEICJCK_02142.
- methane [cytosol] -> methane [periplasm]. Methane Transport(periplasm), no gene assigned.
- copper(1+) [cytosol] -> copper(1+) [periplasm]. copper transport out via permease (no H+), encoded by FKEICJCK_03261 or FKEICJCK_00438 or FKEICJCK_01309 or FKEICJCK_00549 or FKEICJCK_04145 or FKEICJCK_02905 or FKEICJCK_00782.
- CO2 [periplasm] <-> CO2 [cytosol]. CO2 transporter via diffusion (periplasm), spontaneous (no gene).
- acetaldehyde [periplasm] <-> acetaldehyde [cytosol]. acetaldehyde reversible transport (periplasm), spontaneous (no gene).
- formaldehyde [periplasm] <-> formaldehyde [cytosol]. formaldehyde transport via diffusion (periplasm), spontaneous (no gene).
- hydrogen sulfide [cytosol] -> hydrogen sulfide [periplasm]. h2s transport (periplasm), spontaneous (no gene).
- dihydrogen [periplasm] <-> dihydrogen [cytosol]. hydrogen transport diffusion (periplasm), spontaneous (no gene).
- methanol [periplasm] <-> methanol [cytosol]. Methanol reversible transport via diffusion (periplasm), spontaneous (no gene).
- ethanol [periplasm] <-> ethanol [cytosol]. ethanol reversible transport via diffusion (periplasm), spontaneous (no gene).
- dimethyl sulfoxide [periplasm] <-> dimethyl sulfoxide [cytosol]. Dimethyl sulfoxide transport via diffusion (periplasm), spontaneous (no gene).
- galactitol [periplasm] + phosphonatoenolpyruvate [cytosol] -> galactitol 1-phosphate(2-) [cytosol] + pyruvate [cytosol]. Galactitol transport via PEP:Pyr PTS (periplasm), encoded by GAP.
- ATP(4-) [cytosol] + H2O [cytosol] + methylphosphonate(1-) [periplasm] -> ADP(3-) [cytosol] + hydron [cytosol] + methylphosphonate(1-) [cytosol] + phosphate [cytosol]. methylpshophonic acid abc transporter, encoded by GAP.
- ATP(4-) [cytosol] + H2O [cytosol] + L-valine zwitterion [periplasm] -> ADP(3-) [cytosol] + hydron [cytosol] + phosphate [cytosol] + L-valine zwitterion [cytosol]. L-valine transport via ABC system (periplasm), encoded by FKEICJCK_03427 and FKEICJCK_03426 and FKEICJCK_03430 and FKEICJCK_03425 and FKEICJCK_03424.
- hydron [periplasm] + L-valine zwitterion [cytosol] -> hydron [cytosol] + L-valine zwitterion [periplasm]. L-valine transport out via proton antiport (periplasm), encoded by (FKEICJCK_02662 and FKEICJCK_02661) or FKEICJCK_04125.
- hydron [periplasm] + L-valine zwitterion [periplasm] -> hydron [cytosol] + L-valine zwitterion [cytosol]. L-valine reversible transport via proton symport (periplasm), encoded by FKEICJCK_00375.
- L-alanine [periplasm] + ATP(4-) [cytosol] + H2O [cytosol] -> ADP(3-) [cytosol] + L-alanine [cytosol] + hydron [cytosol] + phosphate [cytosol]. L-alanine transport via ABC system (periplasm), encoded by FKEICJCK_03424 and FKEICJCK_03426 and FKEICJCK_03425 and FKEICJCK_03430 and FKEICJCK_03427.
- L-alanine [cytosol] -> L-alanine [periplasm]. L-alanine export via facilited diffusion, encoded by FKEICJCK_02649.
- L-alanine [periplasm] + sodium(1+) [periplasm] -> L-alanine [cytosol] + sodium(1+) [cytosol]. L-alanine transport in via sodium symport (periplasm), encoded by FKEICJCK_00006.
- L-alanine [periplasm] + hydron [periplasm] -> L-alanine [cytosol] + hydron [cytosol]. L-alanine transport in via proton symport (periplasm), encoded by FKEICJCK_04194 or FKEICJCK_04114.
- ATP(4-) [cytosol] + L-cysteine zwitterion [periplasm] + H2O [cytosol] -> ADP(3-) [cytosol] + L-cysteine zwitterion [cytosol] + hydron [cytosol] + phosphate [cytosol]. L-cysteine uptake via ABC system (periplasm) (EC 3.6.3.21), encoded by FKEICJCK_01899 and FKEICJCK_01901 and FKEICJCK_01898.
- ATP(4-) [cytosol] + L-cysteine zwitterion [cytosol] + H2O [cytosol] -> ADP(3-) [cytosol] + L-cysteine zwitterion [periplasm] + hydron [cytosol] + phosphate [cytosol]. L-cysteine export via ABC system (cytoplasm to periplasm) (EC 3.6.3.21), encoded by FKEICJCK_00861 and FKEICJCK_00860.
- L-cysteine zwitterion [cytosol] -> L-cysteine zwitterion [periplasm]. L-cysteine export via facilitated transport, encoded by FKEICJCK_02564 or FKEICJCK_01511.
- ATP(4-) [cytosol] + H2O [cytosol] + L-leucine zwitterion [periplasm] -> ADP(3-) [cytosol] + hydron [cytosol] + L-leucine zwitterion [cytosol] + phosphate [cytosol]. L-leucine transport via ABC system (periplasm), encoded by (FKEICJCK_03425 and FKEICJCK_03430 and FKEICJCK_03427 and FKEICJCK_03424 and FKEICJCK_03426) or (FKEICJCK_03428 and FKEICJCK_03426 and FKEICJCK_03425 and FKEICJCK_03427 and FKEICJCK_03424).
- hydron [periplasm] + L-leucine zwitterion [cytosol] -> hydron [cytosol] + L-leucine zwitterion [periplasm]. L-leucine transport out via proton antiport (periplasm), encoded by FKEICJCK_01779 or FKEICJCK_04125.
- hydron [periplasm] + L-leucine zwitterion [periplasm] -> hydron [cytosol] + L-leucine zwitterion [cytosol]. L-leucine reversible transport via proton symport (periplasm), encoded by FKEICJCK_00375.
- ATP(4-) [cytosol] + H2O [cytosol] + L-methionine [periplasm] -> ADP(3-) [cytosol] + hydron [cytosol] + L-methionine [cytosol] + phosphate [cytosol]. L-methionine transport via ABC system (periplasm), encoded by FKEICJCK_00192 and FKEICJCK_00191 and FKEICJCK_00193.
- hydron [periplasm] + L-methionine [cytosol] -> hydron [cytosol] + L-methionine [periplasm]. L-methionine tranport out via proton antiport (periplasm), encoded by FKEICJCK_01779 or FKEICJCK_04125.
- sodium(1+) [periplasm] + L-serine [periplasm] -> sodium(1+) [cytosol] + L-serine [cytosol]. L-serine via sodium symport (periplasm), encoded by FKEICJCK_03064.
- L-serine [cytosol] -> L-serine [periplasm]. L-serine export via facilitated transport, encoded by FKEICJCK_01511.
- hydron [periplasm] + L-serine [periplasm] -> hydron [cytosol] + L-serine [cytosol]. L-serine reversible transport via proton symport (periplasm), encoded by FKEICJCK_02777 or FKEICJCK_03089.
- ATP(4-) [cytosol] + H2O [cytosol] + L-isoleucine zwitterion [periplasm] -> ADP(3-) [cytosol] + hydron [cytosol] + L-isoleucine zwitterion [cytosol] + phosphate [cytosol]. L-isoleucine transport via ABC system (periplasm), encoded by FKEICJCK_03426 and FKEICJCK_03425 and FKEICJCK_03430 and FKEICJCK_03427 and FKEICJCK_03424.
- hydron [periplasm] + L-isoleucine zwitterion [cytosol] -> hydron [cytosol] + L-isoleucine zwitterion [periplasm]. L-isoleucine transport out via proton antiport (periplasm), encoded by FKEICJCK_04125.
- hydron [periplasm] + L-isoleucine zwitterion [periplasm] -> hydron [cytosol] + L-isoleucine zwitterion [cytosol]. L-isoleucine reversible transport via proton symport (periplasm), encoded by FKEICJCK_00375.
- ATP(4-) [cytosol] + H2O [cytosol] + spermidine(3+) [periplasm] -> ADP(3-) [cytosol] + hydron [cytosol] + phosphate [cytosol] + spermidine(3+) [cytosol]. spermidine transport via ABC system (periplasm) (EC 3.6.3.31), encoded by (FKEICJCK_01095 and FKEICJCK_01097 and FKEICJCK_01096 and FKEICJCK_01098) or (FKEICJCK_01422 and FKEICJCK_01421 and FKEICJCK_01420 and FKEICJCK_01419).
- hydron [periplasm] + spermidine(3+) [cytosol] -> hydron [cytosol] + spermidine(3+) [periplasm]. spermidine transport out via proton antiport (periplasm), encoded by FKEICJCK_01578 and FKEICJCK_01577.
- ATP(4-) [cytosol] + glutathionate(1-) [periplasm] + H2O [cytosol] -> ADP(3-) [cytosol] + glutathionate(1-) [cytosol] + hydron [cytosol] + phosphate [cytosol]. Reduced glutathione via ABC system (periplasm), encoded by FKEICJCK_00805 and FKEICJCK_00804 and FKEICJCK_00803 and FKEICJCK_00806.
- ATP(4-) [cytosol] + glutathionate(1-) [cytosol] + H2O [cytosol] -> ADP(3-) [cytosol] + glutathionate(1-) [periplasm] + hydron [cytosol] + phosphate [cytosol]. glutathione export via ABC system (cytoplasm to periplasm), encoded by FKEICJCK_00860 and FKEICJCK_00861.
- glycine [periplasm] + sodium(1+) [periplasm] -> glycine [cytosol] + sodium(1+) [cytosol]. glycine transport in via sodium symport (periplasm), encoded by FKEICJCK_00006.
- glycine [cytosol] <-> glycine [periplasm]. glycine transport via facillitated diffusion, encoded by FKEICJCK_03904.
- glycine [periplasm] + hydron [periplasm] -> glycine [cytosol] + hydron [cytosol]. glycine transport in via proton symport (periplasm), encoded by FKEICJCK_01782 or FKEICJCK_04194.
- hydron [periplasm] + psicosyllysine(1+) [periplasm] -> hydron [cytosol] + psicosyllysine(1+) [cytosol]. psicoselysine transport via proton symport (periplasm), encoded by FKEICJCK_03342.
- beta-alanine [periplasm] + hydron [periplasm] -> beta-alanine [cytosol] + hydron [cytosol]. beta-alanine transport in via proton symport (periplasm), encoded by FKEICJCK_04194.
- D-alanine [periplasm] + hydron [periplasm] -> D-alanine [cytosol] + hydron [cytosol]. D-alanine transport in via proton symport (periplasm), encoded by FKEICJCK_04194.
- L-galactonate [periplasm] + hydron [periplasm] -> L-galactonate [cytosol] + hydron [cytosol]. L-galactonate transport via proton symport (periplasm), encoded by FKEICJCK_04344.
- hydron [periplasm] + thymine [cytosol] -> hydron [cytosol] + thymine [periplasm]. thymine transport out via proton antiport (periplasm), no gene assigned.
- ethanolaminium(1+) [periplasm] + hydron [periplasm] -> ethanolaminium(1+) [cytosol] + hydron [cytosol]. ethanolamine transport in via proton symport, no gene assigned.
- L-alanyl-L-glutamate(1-) [periplasm] + hydron [periplasm] -> L-alanyl-L-glutamate(1-) [cytosol] + hydron [cytosol]. L-alanyl-L-glutamate transport in via proton symport (periplasm), encoded by FKEICJCK_01614 or FKEICJCK_03467 or FKEICJCK_04114 or FKEICJCK_00682.
- L-alanyl-D-glutamate(1-) [periplasm] + hydron [periplasm] -> L-alanyl-D-glutamate(1-) [cytosol] + hydron [cytosol]. L-alanyl-D-glutamate transport in via proton symport (periplasm), encoded by FKEICJCK_00682 or FKEICJCK_01614 or FKEICJCK_03467 or FKEICJCK_04114.
- biotinate [periplasm] + hydron [periplasm] -> biotinate [cytosol] + hydron [cytosol]. Biotin transport via proton symport (periplasm), no gene assigned.
- 3 hydron [periplasm] + D-tartrate(2-) [periplasm] -> 3 hydron [cytosol] + D-tartrate(2-) [cytosol]. D-tartrate transport via proton symport (3 H) (periplasm), encoded by FKEICJCK_04106.
- (2R,4S)-2-methyltetrahydrofuran-2,3,3,4-tetrol [cytosol] -> (2R,4S)-2-methyltetrahydrofuran-2,3,3,4-tetrol [periplasm]. quorum signal AI-2 exporter, encoded by FKEICJCK_01579.
- ATP(4-) [cytosol] + H2O [cytosol] + (2R,4S)-2-methyltetrahydrofuran-2,3,3,4-tetrol [periplasm] -> ADP(3-) [cytosol] + hydron [cytosol] + (2R,4S)-2-methyltetrahydrofuran-2,3,3,4-tetrol [cytosol] + phosphate [cytosol]. autoinducer-2 ABC transporter, encoded by FKEICJCK_01494 and FKEICJCK_01491 and FKEICJCK_01493 and FKEICJCK_01492.
- Cholate c [cytosol] + hydron [periplasm] -> Cholate c [periplasm] + hydron [cytosol]. cholate transport via proton antiport, encoded by FKEICJCK_04326.
- 4-hydroxybenzoate [cytosol] + hydron [periplasm] -> 4-hydroxybenzoate [periplasm] + hydron [cytosol]. 4-hydroxybenzoate transport out via antiporter, encoded by FKEICJCK_03211 and FKEICJCK_03212.
- hydron [periplasm] + 7H-purine-2,6,8-triol [periplasm] -> hydron [cytosol] + 7H-purine-2,6,8-triol [cytosol]. uric acid transporter, encoded by FKEICJCK_02869.
- cytosine [periplasm] + hydron [periplasm] -> cytosine [cytosol] + hydron [cytosol]. cytosine transport in via proton symport (periplasm), encoded by GAP.
- cyanate [periplasm] + hydron [periplasm] -> cyanate [cytosol] + hydron [cytosol]. Cyanate transport via proton symport (periplasm), encoded by GAP.